A KEGG organism pathway
Organism: Rhizobium sp. SL42 (Prokaryotes > Bacteria > Alphaproteobacteria > Rhizobium)
Genes are placed on KEGG's reference pathway by orthology. The organism may not use every step.
Only part of this genome's gene assignments is listed here.

## Reactions
L-Glutamate <=> Ammonia. L-Glutamate + NADP+ + H2O <=> 2-Oxoglutarate + Ammonia + NADPH + H+ (R00248, EC 1.4.1.13). Catalysed by glutamate synthase (NADPH) large chain: gltB (IM739_17535).
L-Glutamine => L-Glutamate. 2 L-Glutamate + NADP+ <=> L-Glutamine + 2-Oxoglutarate + NADPH + H+ (R00114, EC 1.4.1.13). Catalysed by glutamate synthase (NADPH) large chain: gltB.

Name of this pathway: Nitrogen metabolism - Rhizobium sp. SL42
KEGG pathway rhiu00910
Class: Metabolism > Energy metabolism

The biological process of the nitrogen cycle is a complex interplay among different microorganisms catalyzing different reactions, where nitrogen is found in various oxidation states ranging from +5 in nitrate to -3 in ammonia. The core nitrogen cycle involves four reduction pathways and two oxidation pathways. Nitrogen fixation is the process of reducing atmospheric molecular nitrogen to ammonia, a biologically useful reduced form incorporated into amino acids and other vital compounds. The ability of fixing atmospheric nitrogen by the nitrogenase enzyme complex is present in restricted prokaryotes (diazotrophs). The other reduction pathways are assimilatory nitrate reduction and dissimilatory nitrate reduction both for conversion to ammonia, and denitrification. Denitrification is a respiration in which nitrate or nitrite is reduced as a terminal electron acceptor under low oxygen or anoxic conditions, producing gaseous nitrogen compounds (N2, NO and N2O) to the atmosphere. The two oxidation pathways are nitrification and anaerobic ammonium oxidation (anammox). Nitrification is the oxidation of ammonia (NH3) with oxygen into nitrite followed by the oxidation of nitrite into nitrate. The first step is performed by ammonia-oxidizing microorganisms (e.g., Nitrosomonas and Nitrosococcus) and the second step by nitrite-oxidizing microorganisms (e.g., Nitrobacter). Anammox is a biochemical process of oxidizing ammonium (NH4+) into dinitrogen gas (N2) using nitrite as an electron acceptor. It occurs in the anammoxosome, a membrane bound compartment inside the cytoplasm, of anammox bacteria (e.g., Planctomycetes).
